One subsystem of BU (cumbof/muODE), a genome-scale metabolic model of an organism or community that the file does not name: 3 reactions and 2 genes.

- Phosphoenolpyruvate <=> 3-Phosphonopyruvate in the cytosol. Phosphoenolpyruvate 2,3-phosphonomutase (EC 5.4.2.9), encoded by CP102263_1_2625.
- 2 H+ + 3-Phosphonopyruvate => CO2 + Phosphonoacetaldehyde in the cytosol. 3-phosphonopyruvate carboxy-lyase (EC 4.1.1.82), no gene assigned.
- Pyruvate + Ciliatine <=> L-Alanine + Phosphonoacetaldehyde in the cytosol. (2-Aminoethyl)phosphonate:pyruvate aminotransferase (EC 2.6.1.37), encoded by CP102263_1_3572.

Subsystem: 2-aminoethylphosphonate biosynthesis